TCA cycle in Aeromicrobium massiliense JC14
Subsystem of EMBL GEMs Aeromicrobium massiliense JC14, a genome-scale metabolic model of Aeromicrobium massiliense JC14. It holds 3 reactions and 5 genes.
The model file names no subsystems; reactions are grouped by the subsystem or pathway that their identifiers have in BiGG, VMH, KEGG or MetaCyc, so a group may be only a fragment of its pathway.

1. Pyruvate carboxylase, EC 6.4.1.1
   ATP + Bicarbonate + Pyruvate -> ADP + H+ + Oxaloacetate + Phosphate  (cytosol)
   Genes: WP_019144345.1 or WP_081591956.1

2. Pyruvate dehydrogenase (dihydrolipoamide dehydrogenase) reversible, EC 1.8.1.4
   NAD+ + Dihydrolipoamide -> H+ + NADH + Lipoamide  (cytosol)
   Genes: WP_019145317.1 or (WP_019146276.1 and WP_049798083.1)

3. Oxoglutarate dehydrogenase (lipoamide), EC 1.2.4.2
   2-Oxoglutarate + H+ + Lipoamide <-> CO2 + S Succinyldihydrolipoamide  (cytosol)